Organism: Prevotella salivae DSM 15606
Category: Metabolite Pathway / Metabolic
Propagated by homology from SMP0000816

Description:
Galactarate is a naturally occurring dicarboxylic acid analog of D-galactose. E. coli can use both diacid sugars galactarate and D-glucarate as the sole source of carbon for growth. The initial step in the degradation of galactarate is its dehydration to 5-dehydro-4-deoxy-D-glucarate(2--) by galactarate dehydratase. Glucaric acid can also be dehydrated by a glucarate dehydratase resulting in water and 5-dehydro-4-deoxy-D-glucarate(2--). The 5-dehydro-4-deoxy-D-glucarate(2--) is then metabolized by a alpha-dehydro-beta-deoxy-D-glucarate aldolase resulting in pyruvic acid and a tartonate semialdehyde. Pyruvic acid interacts with coenzyme A through a NAD driven Pyruvate dehydrogenase complex resulting in a carbon dioxide, an NADH and an acetyl-CoA. The tartronate semialdehyde interacts with a hydrogen ion through a NADPH driven tartronate semialdehyde reductase resulting in a NADP and a glyceric acid. The glyceric acid is phosphorylated by an ATP-driven glycerate kinase 2 resulting in an ADP, a hydrogen ion and a 2-phosphoglyceric acid. The latter compound is dehydrated by an enolase resulting in the release of water and a phosphoenolpyruvic acid. The phosphoenolpyruvic acid interacts with a hydrogen ion through an ADP driven pyruvate kinase resulting in an ATP and a pyruvic acid. The pyruvic acid then interacts with water and an ATP through a phosphoenolpyruvate synthetase resulting in the release of a hydrogen ion, a phosphate, an AMP and a Phosphoenolpyruvic acid.

Pathway: D-Glucarate and D-Galactarate Degradation (SMP0399699)